bg11-EX_photon_e:95.61-ethylene_28Context_Model (extrevaro/e-merlin): Histidine metabolism
Organism: an organism or community that the file does not name
11 reactions and 13 genes.
The model file names no subsystems; reactions are grouped by the subsystem or pathway that their identifiers have in BiGG, VMH, KEGG or MetaCyc, so a group may be only a fragment of its pathway.

1. Imidazole acetaldeyde dehydrogenase, EC 1.2.1.3
   H2O + NAD+ + Imidazole-4-acetaldehyde → 2 H+ + NADH + Imidazole-4-acetate  (cytosol)
   Genes: SGL_RS15360

2. Phosphoribosylpyrophosphate synthetase, EC 2.7.6.1
   ATP C10H12N5O13P3 + Alpha-D-Ribose 5-phosphate ⇌ H+ + 5-Phospho-alpha-D-ribose 1-diphosphate + AMP C10H12N5O7P  (cytosol)
   Genes: SGL_RS15555

3. ATP phosphoribosyltransferase, EC 2.4.2.17
   ATP C10H12N5O13P3 + 5-Phospho-alpha-D-ribose 1-diphosphate → Diphosphate + 1-(5-Phosphoribosyl)-ATP  (cytosol)
   Genes: SGL_RS16845 and SGL_RS17420

4. Phosphoribosyl-ATP pyrophosphatase, EC 3.6.1.31
   H2O + 1-(5-Phosphoribosyl)-ATP → H+ + Diphosphate + 1-(5-Phosphoribosyl)-AMP  (cytosol)
   Genes: SGL_RS18375

5. Phosphoribosyl-AMP cyclohydrolase, EC 3.5.4.19
   H2O + 1-(5-Phosphoribosyl)-AMP → 1-(5-Phosphoribosyl)-5-[(5-phosphoribosylamino)methylideneamino]imidazole-4-carboxamide  (cytosol)
   Genes: SGL_RS18375

6. 1-(5-phosphoribosyl)-5-[(5-phosphoribosylamino)methylideneamino)imidazole-4-carboxamide isomerase, EC 5.3.1.16
   1-(5-Phosphoribosyl)-5-[(5-phosphoribosylamino)methylideneamino]imidazole-4-carboxamide → 5-[(5-phospho-1-deoxyribulos-1-ylamino)methylideneamino]-1-(5-phosphoribosyl)imidazole-4-carboxamide  (cytosol)
   Genes: SGL_RS17225

7. Imidazole-glycerol-3-phosphate synthase, EC 2.4.2.-, 4.1.3.-, 4.3.2.
   L-Glutamine + 5-[(5-phospho-1-deoxyribulos-1-ylamino)methylideneamino]-1-(5-phosphoribosyl)imidazole-4-carboxamide → H+ + 5-Amino-1-(5-Phospho-D-ribosyl)imidazole-4-carboxamide + L-Glutamate + D-erythro-1-(Imidazol-4-yl)glycerol 3-phosphate  (cytosol)
   Genes: SGL_RS10250 or SGL_RS15330

8. Imidazoleglycerol-phosphate dehydratase, EC 4.2.1.19
   D-erythro-1-(Imidazol-4-yl)glycerol 3-phosphate → H2O + 3-(Imidazol-4-yl)-2-oxopropyl phosphate  (cytosol)
   Genes: SGL_RS15395

9. Histidinol-phosphate transaminase, EC 2.6.1.9
   L-Glutamate + 3-(Imidazol-4-yl)-2-oxopropyl phosphate → 2-Oxoglutarate + L-Histidinol phosphate  (cytosol)
   Genes: SGL_RS08515

10. Histidinol-phosphatase, EC 3.1.3.15
   H2O + L-Histidinol phosphate → Phosphate + L-Histidinol  (cytosol)
   Genes: SGL_RS15280

11. Histidinol dehydrogenase, EC 1.1.1.23
   H2O + 2 NAD+ + L-Histidinol → 3 H+ + 2 NADH + L-Histidine  (cytosol)
   Genes: SGL_RS03870 or SGL_RS04465